Halomonas_elongata_Model (EnuhBlaise/Halomonas-elongata-Genome-Scale-Model): Tyrosine, Tryptophan, and Phenylalanine Metabolism
Organism: Halomonas elongata
19 reactions and 27 genes.
The model file names no subsystems; reactions are grouped by the subsystem or pathway that their identifiers have in BiGG, VMH, KEGG or MetaCyc, so a group may be only a fragment of its pathway.

- D-Erythrose 4-phosphate + H2O + Phosphoenolpyruvate → 2-Dehydro-3-deoxy-D-arabino-heptonate 7-phosphate + Phosphate in the cytosol. 3-deoxy-D-arabino-heptulosonate 7-phosphate synthetase (EC 2.5.1.54), encoded by fig_6666666_879901_peg_1754 or fig_6666666_879901_peg_2431.
- 2-Dehydro-3-deoxy-D-arabino-heptonate 7-phosphate → 3-Dehydroquinate + Phosphate in the cytosol. 3-dehydroquinate synthase (EC 4.2.3.4), encoded by fig_6666666_879901_peg_2461.
- 3-Dehydroquinate → 3-Dehydroshikimate + H2O in the cytosol. 3-dehydroquinate dehydratase, irreversible (EC 4.2.1.10), encoded by fig_6666666_879901_peg_3292 or fig_6666666_879901_peg_414.
- 3-Dehydroshikimate + H+ + NADPH ⇌ NADP+ + Shikimate in the cytosol. Shikimate dehydrogenase (EC 1.1.1.282), encoded by fig_6666666_879901_peg_1427 or fig_6666666_879901_peg_3293.
- ATP + Shikimate → ADP + H+ + Shikimate 5-phosphate in the cytosol. Shikimate kinase (EC 2.7.1.71), encoded by fig_6666666_879901_peg_2460.
- Phosphoenolpyruvate + Shikimate 5-phosphate ⇌ 5-O-(1-Carboxyvinyl)-3-phosphoshikimate + Phosphate in the cytosol. 3-phosphoshikimate 1-carboxyvinyltransferase (EC 2.5.1.19), encoded by fig_6666666_879901_peg_285.
- 5-O-(1-Carboxyvinyl)-3-phosphoshikimate → Chorismate + Phosphate in the cytosol. Chorismate synthase (EC 4.2.3.5), encoded by fig_6666666_879901_peg_499.
- Chorismate + L-Glutamine → Anthranilate + L-Glutamate + H+ + Pyruvate in the cytosol. Anthranilate synthase (EC 4.1.3.27), encoded by fig_6666666_879901_peg_2195 or fig_6666666_879901_peg_522 or (fig_6666666_879901_peg_521 and fig_6666666_879901_peg_522).
- Anthranilate + 5-Phospho-alpha-D-ribose 1-diphosphate → Diphosphate + N-(5-Phospho-D-ribosyl)anthranilate in the cytosol. Anthranilate phosphoribosyltransferase (EC 2.4.2.18), encoded by fig_6666666_879901_peg_523.
- N-(5-Phospho-D-ribosyl)anthranilate → 1-(2-Carboxyphenylamino)-1-deoxy-D-ribulose 5-phosphate in the cytosol. Phosphoribosylanthranilate isomerase (irreversible) (EC 5.3.1.24), encoded by fig_6666666_879901_peg_85.
- 1-(2-Carboxyphenylamino)-1-deoxy-D-ribulose 5-phosphate + H+ → C'-(3-Indolyl)-glycerol 3-phosphate + CO2 + H2O in the cytosol. Indole-3-glycerol-phosphate synthase (EC 4.1.1.48), encoded by fig_6666666_879901_peg_524.
- C'-(3-Indolyl)-glycerol 3-phosphate + L-Serine → Glyceraldehyde 3-phosphate + H2O + L-Tryptophan in the cytosol. Tryptophan synthase (indoleglycerol phosphate) (EC 4.2.1.20), encoded by fig_6666666_879901_peg_84 or (fig_6666666_879901_peg_4061 and fig_6666666_879901_peg_4062).
- C'-(3-Indolyl)-glycerol 3-phosphate → Glyceraldehyde 3-phosphate + Indole in the cytosol. Tryptophan synthase (indoleglycerol phosphate) (EC 4.2.1.20), encoded by fig_6666666_879901_peg_4061.
- Indole + L-Serine → H2O + L-Tryptophan in the cytosol. Tryptophan synthase (indole) (EC 4.2.1.20), encoded by fig_6666666_879901_peg_4062.
- 2-Oxoglutarate + L-Phenylalanine ⇌ L-Glutamate + Phenylpyruvate in the cytosol. Phenylalanine transaminase (EC 2.6.1.9), encoded by fig_6666666_879901_peg_1319 or fig_6666666_879901_peg_1624 or fig_6666666_879901_peg_2661 or fig_6666666_879901_peg_3597 or fig_6666666_879901_peg_69 or fig_6666666_879901_peg_753 or fig_6666666_879901_peg_935.
- 2-Oxoglutarate + L-Tyrosine ⇌ 3-(4-Hydroxyphenyl)pyruvate + L-Glutamate in the cytosol. Tyrosine transaminase (EC 2.6.1.1, 2.6.1.5, 2.6.1.57), encoded by fig_6666666_879901_peg_1319 or fig_6666666_879901_peg_1624 or fig_6666666_879901_peg_2661 or fig_6666666_879901_peg_3597 or fig_6666666_879901_peg_69.
- Chorismate → Prephenate in the cytosol. Chorismate mutase (EC 5.4.99.5), encoded by fig_6666666_879901_peg_286.
- NAD+ + Prephenate → 3-(4-Hydroxyphenyl)pyruvate + CO2 + NADH in the cytosol. Prephenate dehydrogenase (EC 1.3.1.12), encoded by fig_6666666_879901_peg_285.
- H+ + Prephenate → CO2 + H2O + Phenylpyruvate in the cytosol. Prephenate dehydratase (EC 4.2.1.91), encoded by fig_6666666_879901_peg_286.

Genes: fig_6666666_879901_peg_523, fig_6666666_879901_peg_2195, fig_6666666_879901_peg_522, fig_6666666_879901_peg_521, fig_6666666_879901_peg_286, fig_6666666_879901_peg_499, fig_6666666_879901_peg_1754, fig_6666666_879901_peg_2431, fig_6666666_879901_peg_2461, fig_6666666_879901_peg_3292, fig_6666666_879901_peg_414, fig_6666666_879901_peg_524, fig_6666666_879901_peg_1319, fig_6666666_879901_peg_1624, fig_6666666_879901_peg_2661, fig_6666666_879901_peg_3597, fig_6666666_879901_peg_69, fig_6666666_879901_peg_753, fig_6666666_879901_peg_935, fig_6666666_879901_peg_285, fig_6666666_879901_peg_85, fig_6666666_879901_peg_1427, fig_6666666_879901_peg_3293, fig_6666666_879901_peg_2460, fig_6666666_879901_peg_84, fig_6666666_879901_peg_4061, fig_6666666_879901_peg_4062